One subsystem of AGORA2 Bacillus cereus VDM062, a genome-scale metabolic model of Bacillus cereus VDM062, version 2.01: 18 reactions and 31 genes.

- L-arabinitol + Nicotinamide adenine dinucleotide phosphate ⇌ L-arabinose + proton + Nicotinamide adenine dinucleotide phosphate - reduced in the cytosol. L-arabinitol:NADP oxidoreductase (EC 1.1.1.21), encoded by IKS_RS03780 or IKS_RS00600 or IKS_RS08615. MetaNetX MNXR757.
- L-arabinose ⇌ L-Ribulose in the cytosol. L-arabinose isomerase (EC 5.3.1.4), encoded by IKS_RS29755 or IKS_RS13900. MetaNetX MNXR5440.
- 2-Dehydro-3-deoxy-D-gluconate + ATP → 2-Dehydro-3-deoxy-D-gluconate 6-phosphate + ADP + proton in the cytosol. 2-dehydro-3-deoxygluconokinase (EC 2.7.1.178, 2.7.1.45), encoded by IKS_RS24585.
- D-ribose ⇌ D-ribulose in the cytosol. D ribose aldose ketose isomerase, encoded by IKS_RS22245. MetaNetX MNXR71594.
- GDP-L-gulose ⇌ GDP-L-galactose in the cytosol. GDP-L-gulose-epimerase, encoded by IKS_RS02895.
- hydrogenphosphate + GDP-L-galactose ⇌ D-galactopyranose 1-phosphate + GDP + proton in the cytosol. GDP-L-galactose phosphorylase, encoded by WP_002193193.1.
- L-Galactono-1,4-lactone + O2 ⇌ L-ascorbate + Hydrogen peroxide + proton in the cytosol. L-Galactono-1,4-lactone:oxygen 3-oxidoreductase, encoded by WP_002193290.1 or WP_002141735.1.
- gamma-D-Galactonolactone + Water ⇌ D-Galactonate + proton in the cytosol. D-Galactono-1,4-lactone hydroxyacylhydrolase, encoded by WP_002009665.1.
- ATP + D-Galacturonate ⇌ ADP + D-Galacturonate 1-phosphate in the cytosol. ATP:D-galacturonate 1-phosphotransferase, encoded by IKS_RS23540 or WP_002142335.1 or WP_002015274.1 or IKS_RS13545 or IKS_RS13765 or WP_002190015.1.
- D-glucuronate ⇌ D-Fructuronate in the cytosol. glucuronate isomerase (D-glucuronate) (EC 5.3.1.12), encoded by WP_002126291.1. MetaNetX MNXR2849.
- D-Galacturonate ⇌ D-Tagaturonate in the cytosol. glucuronate isomerase (D-galacturonate) (EC 5.3.1.12), encoded by WP_002126291.1. MetaNetX MNXR84894.
- ATP + D-ribulose 5-phosphate(2-) ⇌ ADP + proton + D-Ribulose 1,5-bisphosphate in the cytosol. ATP:D-ribulose-5-phosphate 1-phosphotransferase (EC 2.7.1.19), encoded by WP_002125725.1. MetaNetX MNXR8268.
- L-Ribulose 5-phosphate ⇌ L-Xylulose 5-phosphate in the cytosol. L-ribulose-5-phosphate 3-epimerase (EC 5.1.3.22, 5.-.-.-), encoded by 1053250.3.1961_38.peg. MetaNetX MNXR5347.
- ATP + L-xylulose ⇌ ADP + proton + L-Xylulose 1-phosphate in the cytosol. Rhamnulokinase (EC 2.7.1.5), encoded by IKS_RS13255 or WP_002190084.1. MetaNetX MNXR73818.
- Undecaprenyl phosphate + UDP-D-galactose(2-) ⇌ alpha-D-Galactosyl-diphosphoundecaprenol + UMP in the cytosol. UDP galactose:undecaprenyl-phosphate galactose phosphotransferase, encoded by IKS_RS20580.
- UDP-N-acetyl-D-glucosaminouronate ⇌ UDP-N-acetyl-D-galactosaminuronic acid in the cytosol. UDP-N-acetyl-D-glucosaminuronate 4-epimerase, encoded by IKS_RS02895.
- Water + 2 Nicotinamide adenine dinucleotide + UDPglucose ⇌ 3 proton + 2 Nicotinamide adenine dinucleotide - reduced + UDP-D-glucuronate in the cytosol. UDPglucoseNAD+ oxidoreductase (EC 1.1.1.22), encoded by WP_002191226.1 or WP_002192273.1 or IKS_RS25970 or IKS_RS02890 or IKS_RS03195. MetaNetX MNXR70030.
- aldehydo-D-xylose ⇌ D-xylulose in the cytosol. xylose isomerase (EC 5.3.1.5), encoded by WP_002015845.1 or IKS_RS04530. MetaNetX MNXR93714.

Subsystem: Pentose and glucuronate interconversions